One subsystem of bin21_SPAdes_re-assembly_contigs.fa_assembly.RAST.mdl (vicru93/Community-scale-metabolic-modelling-in-AD), a genome-scale metabolic model of an organism or community that the file does not name: 83 reactions and 16 genes.
The model file names no subsystems; reactions are grouped by the subsystem or pathway that their identifiers have in BiGG, VMH, KEGG or MetaCyc, so a group may be only a fragment of its pathway.

- H2O + 1-Acyl-sn-glycero-3-phosphoethanolamine hexadec-9-enoyl <-> H+ + Glycerophosphoethanolamine + hexadecenoate in the cytosol. Lysophospholipase L1 (2-acylglycerophosphoethanolamine, n-C16:1) (periplasm) (EC 3.1.1.5), encoded by bin21_SPAdes_re-assembly_contigs.fa_assembly.RAST.CDS.1560.
- H2O + 2-Acyl-sn-glycero-3-phosphoethanolamine dodecanoyl <-> H+ + Glycerophosphoethanolamine + ddca in the cytosol. Lysophospholipase L2 (2-acylglycerophosphoethanolamine, n-C12:0) (EC 3.1.1.5), encoded by bin21_SPAdes_re-assembly_contigs.fa_assembly.RAST.CDS.1560.
- H2O + L-2-Lysophosphatidylethanolamine <-> H+ + Glycerophosphoethanolamine + octadecenoate in the cytosol. Lysophospholipase L1 (2-acylglycerophosphoethanolamine, n-C18:1) (periplasm) (EC 3.1.1.5), encoded by bin21_SPAdes_re-assembly_contigs.fa_assembly.RAST.CDS.1560.
- H2O + 2-Acyl-sn-glycero-3-phosphoethanolamine (n-C16:0) <-> H+ + Palmitate + Glycerophosphoethanolamine in the cytosol. Lysophospholipase L2 (2-acylglycerophosphoethanolamine, n-C16:0) (EC 3.1.1.5), encoded by bin21_SPAdes_re-assembly_contigs.fa_assembly.RAST.CDS.1560.
- H2O + 1-hexadecanoyl-sn-glycerol 3-phosphate <-> 2 H+ + Glycerol-3-phosphate + Palmitate in the cytosol. Lysophospholipase L1 (2-acylglycerophosphotidate, n-C16:0) (periplasm) (EC 3.1.1.5), encoded by bin21_SPAdes_re-assembly_contigs.fa_assembly.RAST.CDS.1560.
- H2O + 2-dodecanoyl-sn-glycerol 3-phosphate <-> 2 H+ + Glycerol-3-phosphate + ddca in the cytosol. Lysophospholipase L2 (2-acylglycerophosphotidate, n-C12:0) (EC 3.1.1.5), encoded by bin21_SPAdes_re-assembly_contigs.fa_assembly.RAST.CDS.1560.
- H2O + 1-dodecanoyl-sn-glycerol 3-phosphate <-> H+ + Glycerol-3-phosphate + ddca in the cytosol. Lysophospholipase L1 (2-acylglycerophosphotidate, n-C12:0) (periplasm) (EC 3.1.1.5), encoded by bin21_SPAdes_re-assembly_contigs.fa_assembly.RAST.CDS.1560.
- H2O + 2-octadec-11-enoyl-sn-glycerol 3-phosphate <-> 2 H+ + Glycerol-3-phosphate + octadecenoate in the cytosol. Lysophospholipase L2 (2-acylglycerophosphotidate, n-C18:1) (EC 3.1.1.5), encoded by bin21_SPAdes_re-assembly_contigs.fa_assembly.RAST.CDS.1560.
- H2O + 1-octadec-11-enoyl-sn-glycerol 3-phosphate <-> 2 H+ + Glycerol-3-phosphate + octadecenoate in the cytosol. Lysophospholipase L1 (2-acylglycerophosphotidate, n-C18:1) (periplasm) (EC 3.1.1.5), encoded by bin21_SPAdes_re-assembly_contigs.fa_assembly.RAST.CDS.1560.
- H2O + 2-octadecanoyl-sn-glycerol 3-phosphate <-> 2 H+ + Glycerol-3-phosphate + ocdca in the cytosol. Lysophospholipase L2 (2-acylglycerophosphotidate, n-C18:0) (EC 3.1.1.5), encoded by bin21_SPAdes_re-assembly_contigs.fa_assembly.RAST.CDS.1560.
- H2O + 1-octadecanoyl-sn-glycerol 3-phosphate <-> H+ + Glycerol-3-phosphate + ocdca in the cytosol. Lysophospholipase L1 (2-acylglycerophosphotidate, n-C18:0) (periplasm) (EC 3.1.1.5), encoded by bin21_SPAdes_re-assembly_contigs.fa_assembly.RAST.CDS.1560.
- H2O + 2-hexadec-9-enoyl-sn-glycerol 3-phosphate <-> 2 H+ + Glycerol-3-phosphate + hexadecenoate in the cytosol. Lysophospholipase L2 (2-acylglycerophosphotidate, n-C16:1) (EC 3.1.1.5), encoded by bin21_SPAdes_re-assembly_contigs.fa_assembly.RAST.CDS.1560.
- Glycerol-3-phosphate + Dodecanoyl-ACP -> ACP + 1-dodecanoyl-sn-glycerol 3-phosphate in the cytosol. glycerol-3-phosphate acyltransferase (C12:0) (EC 2.3.1.15), encoded by bin21_SPAdes_re-assembly_contigs.fa_assembly.RAST.CDS.64 and bin21_SPAdes_re-assembly_contigs.fa_assembly.RAST.CDS.64_mRNA.
- H+ + Dodecanoyl-ACP + 1-dodecanoyl-sn-glycerol 3-phosphate -> ACP + 1,2-didodecanoyl-sn-glycerol 3-phosphate in the cytosol. 1-tetradecanoyl-sn-glycerol 3-phosphate O-acyltransferase (n-C12:0) (EC 2.3.1.51), encoded by bin21_SPAdes_re-assembly_contigs.fa_assembly.RAST.CDS.214.
- CTP + 1,2-didodecanoyl-sn-glycerol 3-phosphate -> PPi + H+ + CDP-1,2-didodecanoylglycerol in the cytosol. CDP-diacylglycerol synthetase (n-C12:0) (EC 2.7.7.41), encoded by bin21_SPAdes_re-assembly_contigs.fa_assembly.RAST.CDS.397_mRNA and bin21_SPAdes_re-assembly_contigs.fa_assembly.RAST.CDS.397.
- H2O + 2-hexadecanoyl-sn-glycerol 3-phosphate <-> 2 H+ + Glycerol-3-phosphate + Palmitate in the cytosol. Lysophospholipase L2 (2-acylglycerophosphotidate, n-C16:0) (EC 3.1.1.5), encoded by bin21_SPAdes_re-assembly_contigs.fa_assembly.RAST.CDS.1560.
- FAD + H+ + Glycerol-3-phosphate <-> Glycerone-phosphate + FADH2 in the cytosol. sn-Glycerol-3-phosphate:(acceptor) 2-oxidoreductase (EC 1.1.99.5, 1.1.5.3), encoded by bin21_SPAdes_re-assembly_contigs.fa_assembly.RAST.CDS.1903_mRNA and bin21_SPAdes_re-assembly_contigs.fa_assembly.RAST.CDS.1903.
- NADH + H+ + Glycerone-phosphate -> NAD + Glycerol-3-phosphate in the cytosol. sn-Glycerol-3-phosphate:NAD+ 2-oxidoreductase (EC 1.1.1.94, 1.1.1.8), no gene assigned.
- H2O + 2-tetradecanoyl-sn-glycerol 3-phosphate <-> 2 H+ + Glycerol-3-phosphate + Myristic acid in the cytosol. Lysophospholipase L2 (2-acylglycerophosphotidate, n-C14:0) (EC 3.1.1.5), encoded by bin21_SPAdes_re-assembly_contigs.fa_assembly.RAST.CDS.1560.
- H2O + Glycerophosphoserine <-> L-Serine + H+ + Glycerol-3-phosphate in the cytosol. Glycerophosphodiester phosphodiesterase (Glycerophosphoserine) (EC 3.1.4.46), encoded by bin21_SPAdes_re-assembly_contigs.fa_assembly.RAST.CDS.387_mRNA and bin21_SPAdes_re-assembly_contigs.fa_assembly.RAST.CDS.387.
- L-Serine + CDP-1,2-dioctadecanoylglycerol -> CMP + 2 H+ + phosphatidylserine dioctadecanoyl in the cytosol. Phosphatidylserine syntase (n-C18:0) (EC 2.7.8.8), no gene assigned.
- 2 H+ + phosphatidylserine dioctadecanoyl -> CO2 + phosphatidylethanolamine dioctadecanoyl in the cytosol. Phosphatidylserine decarboxylase (n-C18:0) (EC 4.1.1.65), encoded by bin21_SPAdes_re-assembly_contigs.fa_assembly.RAST.CDS.1326 and bin21_SPAdes_re-assembly_contigs.fa_assembly.RAST.CDS.1326_mRNA.
- 2 H+ + Glycerol-3-phosphate + Tetradecenoyl-ACP -> ACP + 1-tetradec-7-enoyl-sn-glycerol 3-phosphate in the cytosol. glycerol-3-phosphate acyltransferase (C14:1) (EC 2.3.1.15), encoded by bin21_SPAdes_re-assembly_contigs.fa_assembly.RAST.CDS.64 and bin21_SPAdes_re-assembly_contigs.fa_assembly.RAST.CDS.64_mRNA.
- H2O + 1-tetradec-7-enoyl-sn-glycerol 3-phosphate -> 2 H+ + Glycerol-3-phosphate + tetradecenoate in the cytosol. Lysophospholipase L1 (2-acylglycerophosphotidate, n-C14:1) (periplasm) (EC 3.1.1.5), encoded by bin21_SPAdes_re-assembly_contigs.fa_assembly.RAST.CDS.1560.
- 2 H+ + Glycerol-3-phosphate + Palmitoyl-ACP -> ACP + 1-hexadecanoyl-sn-glycerol 3-phosphate in the cytosol. glycerol-3-phosphate acyltransferase (C16:0) (EC 2.3.1.15), encoded by bin21_SPAdes_re-assembly_contigs.fa_assembly.RAST.CDS.64 and bin21_SPAdes_re-assembly_contigs.fa_assembly.RAST.CDS.64_mRNA.
- H+ + Palmitoyl-ACP + 1-hexadecanoyl-sn-glycerol 3-phosphate -> ACP + 1,2-dihexadecanoyl-sn-glycerol 3-phosphate in the cytosol. 1-hexadecanoyl-sn-glycerol 3-phosphate O-acyltransferase (n-C16:0) (EC 2.3.1.51), encoded by bin21_SPAdes_re-assembly_contigs.fa_assembly.RAST.CDS.214.
- CTP + 1,2-dihexadecanoyl-sn-glycerol 3-phosphate -> PPi + H+ + CDP-1,2-dihexadecanoylglycerol in the cytosol. CDP-diacylglycerol synthetase (n-C16:0) (EC 2.7.7.41), encoded by bin21_SPAdes_re-assembly_contigs.fa_assembly.RAST.CDS.397_mRNA and bin21_SPAdes_re-assembly_contigs.fa_assembly.RAST.CDS.397.
- H2O + 1-hexadec-9-enoyl-sn-glycerol 3-phosphate <-> 2 H+ + Glycerol-3-phosphate + hexadecenoate in the cytosol. Lysophospholipase L1 (2-acylglycerophosphotidate, n-C16:1) (periplasm) (EC 3.1.1.5), encoded by bin21_SPAdes_re-assembly_contigs.fa_assembly.RAST.CDS.1560.
- H2O + 1-tetradecanoyl-sn-glycerol 3-phosphate <-> H+ + Glycerol-3-phosphate + Myristic acid in the cytosol. Lysophospholipase L1 (2-acylglycerophosphotidate, n-C14:0) (periplasm) (EC 3.1.1.5), encoded by bin21_SPAdes_re-assembly_contigs.fa_assembly.RAST.CDS.1560.
- Glycerol-3-phosphate + CDP-1,2-dioctadecanoylglycerol -> CMP + Phosphatidylglycerophosphate dioctadecanoyl in the cytosol. Phosphatidylglycerol synthase (n-C18:0) (EC 2.7.8.5), no gene assigned.
- Phosphatidylglycerophosphate dioctadecanoyl + H2O -> Phosphate + H+ + Phosphatidylglycerol dioctadecanoyl in the cytosol. phosphatidylglycerol phosphate phosphatase (n-C18:0) (EC 3.1.3.27), no gene assigned.
- H2O + 2-Acyl-sn-glycero-3-phosphoethanolamine tetradecanoyl <-> H+ + Glycerophosphoethanolamine + Myristic acid in the cytosol. Lysophospholipase L2 (2-acylglycerophosphoethanolamine, n-C14:0) (EC 3.1.1.5), encoded by bin21_SPAdes_re-assembly_contigs.fa_assembly.RAST.CDS.1560.
- H2O + 2-Acyl-sn-glycero-3-phosphoethanolamine octadec-11-enoyl <-> H+ + Glycerophosphoethanolamine + octadecenoate in the cytosol. Lysophospholipase L2 (2-acylglycerophosphoethanolamine, n-C18:1) (EC 3.1.1.5), encoded by bin21_SPAdes_re-assembly_contigs.fa_assembly.RAST.CDS.1560.
- H2O + 2-Acyl-sn-glycero-3-phosphoethanolamine (n-C18:0) <-> H+ + Glycerophosphoethanolamine + ocdca in the cytosol. Lysophospholipase L2 (2-acylglycerophosphoethanolamine, n-C18:0) (EC 3.1.1.5), encoded by bin21_SPAdes_re-assembly_contigs.fa_assembly.RAST.CDS.1560.
- H2O + 1-Acyl-sn-glycero-3-phosphoethanolamine tetradecanoyl <-> H+ + Glycerophosphoethanolamine + Myristic acid in the cytosol. Lysophospholipase L1 (2-acylglycerophosphoethanolamine, n-C14:0) (periplasm) (EC 3.1.1.5), encoded by bin21_SPAdes_re-assembly_contigs.fa_assembly.RAST.CDS.1560.
- H2O + 1-Acyl-sn-glycero-3-phosphoethanolamine dodecanoyl <-> H+ + Glycerophosphoethanolamine + ddca in the cytosol. Lysophospholipase L1 (2-acylglycerophosphoethanolamine, n-C12:0) (periplasm) (EC 3.1.1.5), encoded by bin21_SPAdes_re-assembly_contigs.fa_assembly.RAST.CDS.1560.
- H2O + Glycerophosphoethanolamine -> H+ + Glycerol-3-phosphate + Aminoethanol in the cytosol. sn-Glycero-3-phosphoethanolamine glycerophosphohydrolase (EC 3.1.4.46, 3.1.4.2), encoded by bin21_SPAdes_re-assembly_contigs.fa_assembly.RAST.CDS.387_mRNA and bin21_SPAdes_re-assembly_contigs.fa_assembly.RAST.CDS.387.
- H2O + 1-Acyl-sn-glycero-3-phosphoethanolamine hexadecanoyl <-> H+ + Palmitate + Glycerophosphoethanolamine in the cytosol. Lysophospholipase L1 (2-acylglycerophosphoethanolamine, n-C16:0) (periplasm) (EC 3.1.1.5), encoded by bin21_SPAdes_re-assembly_contigs.fa_assembly.RAST.CDS.1560.
- H2O + 1-Acyl-sn-glycero-3-phosphoglycerol hexadecanoyl <-> H+ + Palmitate + Glycerophosphoglycerol in the cytosol. Lysophospholipase L1 (2-acylglycerophosphoglycerol, n-C16:0) (periplasm) (EC 3.1.1.5), encoded by bin21_SPAdes_re-assembly_contigs.fa_assembly.RAST.CDS.1560.
- H2O + 2-Acyl-sn-glycero-3-phosphoglycerol hexadecanoyl <-> H+ + Palmitate + Glycerophosphoglycerol in the cytosol. Lysophospholipase L2 (2-acylglycerophosphoglycerol, n-C16:0) (EC 3.1.1.5), encoded by bin21_SPAdes_re-assembly_contigs.fa_assembly.RAST.CDS.1560.
- H2O + Glycerophosphoglycerol -> H+ + Glycerol-3-phosphate + Glycerol in the cytosol. Glycerophosphodiester phosphodiesterase (Glycerophosphoglycerol) (EC 3.1.4.46), encoded by bin21_SPAdes_re-assembly_contigs.fa_assembly.RAST.CDS.387_mRNA and bin21_SPAdes_re-assembly_contigs.fa_assembly.RAST.CDS.387.
- H2O + 1-Acyl-sn-glycero-3-phosphoglycerol hexadec-9-enoyl <-> H+ + Glycerophosphoglycerol + hexadecenoate in the cytosol. Lysophospholipase L1 (2-acylglycerophosphoglycerol, n-C16:1) (periplasm) (EC 3.1.1.5), encoded by bin21_SPAdes_re-assembly_contigs.fa_assembly.RAST.CDS.1560.
- H2O + 2-Acyl-sn-glycero-3-phosphoglycerol dodecanoyl <-> H+ + ddca + Glycerophosphoglycerol in the cytosol. Lysophospholipase L2 (2-acylglycerophosphoglycerol, n-C12:0) (EC 3.1.1.5), encoded by bin21_SPAdes_re-assembly_contigs.fa_assembly.RAST.CDS.1560.
- H2O + 1-Acyl-sn-glycero-3-phosphoglycerol dodecanoyl <-> H+ + ddca + Glycerophosphoglycerol in the cytosol. Lysophospholipase L1 (2-acylglycerophosphoglycerol, n-C12:0) (periplasm) (EC 3.1.1.5), encoded by bin21_SPAdes_re-assembly_contigs.fa_assembly.RAST.CDS.1560.
- H2O + 1-Acyl-sn-glycero-3-phosphoglycerol octadecanoyl <-> H+ + ocdca + Glycerophosphoglycerol in the cytosol. Lysophospholipase L1 (2-acylglycerophosphoglycerol, n-C18:0) (periplasm) (EC 3.1.1.5), encoded by bin21_SPAdes_re-assembly_contigs.fa_assembly.RAST.CDS.1560.
- H2O + 2-Acyl-sn-glycero-3-phosphoglycerol octadecanoyl <-> H+ + ocdca + Glycerophosphoglycerol in the cytosol. Lysophospholipase L2 (2-acylglycerophosphoglycerol, n-C18:0) (EC 3.1.1.5), encoded by bin21_SPAdes_re-assembly_contigs.fa_assembly.RAST.CDS.1560.
- H2O + 1-Acyl-sn-glycero-3-phosphoglycerol tetradec-7-enoyl <-> H+ + Glycerophosphoglycerol + tetradecenoate in the cytosol. Lysophospholipase L1 (2-acylglycerophosphoglycerol, n-C14:1) (periplasm) (EC 3.1.1.5), encoded by bin21_SPAdes_re-assembly_contigs.fa_assembly.RAST.CDS.1560.
- H2O + 2-Acyl-sn-glycero-3-phosphoglycerol tetradecanoyl <-> H+ + Glycerophosphoglycerol + Myristic acid in the cytosol. Lysophospholipase L2 (2-acylglycerophosphoglycerol, n-C14:0) (EC 3.1.1.5), encoded by bin21_SPAdes_re-assembly_contigs.fa_assembly.RAST.CDS.1560.
- H2O + 2-Acyl-sn-glycero-3-phosphoglycerol octadec-11-enoyl <-> H+ + Glycerophosphoglycerol + octadecenoate in the cytosol. Lysophospholipase L2 (2-acylglycerophosphoglycerol, n-C18:1) (EC 3.1.1.5), encoded by bin21_SPAdes_re-assembly_contigs.fa_assembly.RAST.CDS.1560.
- H2O + 1-Acyl-sn-glycero-3-phosphoglycerol tetradecanoyl <-> H+ + Glycerophosphoglycerol + Myristic acid in the cytosol. Lysophospholipase L1 (2-acylglycerophosphoglycerol, n-C14:0) (periplasm) (EC 3.1.1.5), encoded by bin21_SPAdes_re-assembly_contigs.fa_assembly.RAST.CDS.1560.
- H2O + 1-Acyl-sn-glycero-3-phosphoglycerol octadec-11-enoyl <-> H+ + Glycerophosphoglycerol + octadecenoate in the cytosol. Lysophospholipase L1 (2-acylglycerophosphoglycerol, n-C18:1) (periplasm) (EC 3.1.1.5), encoded by bin21_SPAdes_re-assembly_contigs.fa_assembly.RAST.CDS.1560.
- H2O + 2-Acyl-sn-glycero-3-phosphoglycerol hexadec-9-enoyl <-> H+ + Glycerophosphoglycerol + hexadecenoate in the cytosol. Lysophospholipase L2 (2-acylglycerophosphoglycerol, n-C16:1) (EC 3.1.1.5), encoded by bin21_SPAdes_re-assembly_contigs.fa_assembly.RAST.CDS.1560.
- H2O + 2-Acyl-sn-glycero-3-phosphoethanolamine hexadec-9-enoyl <-> H+ + Glycerophosphoethanolamine + hexadecenoate in the cytosol. Lysophospholipase L2 (2-acylglycerophosphoethanolamine, n-C16:1) (EC 3.1.1.5), encoded by bin21_SPAdes_re-assembly_contigs.fa_assembly.RAST.CDS.1560.
- H2O + 1-Acyl-sn-glycero-3-phosphoethanolamine tetradec-7-enoyl <-> H+ + Glycerophosphoethanolamine + tetradecenoate in the cytosol. Lysophospholipase L1 (2-acylglycerophosphoethanolamine, n-C14:1) (periplasm) (EC 3.1.1.5), encoded by bin21_SPAdes_re-assembly_contigs.fa_assembly.RAST.CDS.1560.
- H+ + Tetradecenoyl-ACP + 1-tetradec-7-enoyl-sn-glycerol 3-phosphate -> ACP + 1,2-ditetradec-7-enoyl-sn-glycerol 3-phosphate in the cytosol. 1-tetradec-7-enoyl-sn-glycerol 3-phosphate O-acyltransferase (n-C14:1) (EC 2.3.1.51), encoded by bin21_SPAdes_re-assembly_contigs.fa_assembly.RAST.CDS.214.
- CTP + 1,2-ditetradec-7-enoyl-sn-glycerol 3-phosphate -> PPi + H+ + CDP-1,2-ditetradec-7-enoylglycerol in the cytosol. CDP-diacylglycerol synthetase (n-C14:1) (EC 2.7.7.41), encoded by bin21_SPAdes_re-assembly_contigs.fa_assembly.RAST.CDS.397_mRNA and bin21_SPAdes_re-assembly_contigs.fa_assembly.RAST.CDS.397.
- H+ + Myristoyl-ACP + 1-tetradecanoyl-sn-glycerol 3-phosphate -> ACP + 1,2-ditetradecanoyl-sn-glycerol 3-phosphate in the cytosol. 1-tetradecanoyl-sn-glycerol 3-phosphate O-acyltransferase (n-C14:0) (EC 2.3.1.51), encoded by bin21_SPAdes_re-assembly_contigs.fa_assembly.RAST.CDS.214 or (bin21_SPAdes_re-assembly_contigs.fa_assembly.RAST.CDS.403_mRNA and bin21_SPAdes_re-assembly_contigs.fa_assembly.RAST.CDS.403).
- CTP + 1,2-ditetradecanoyl-sn-glycerol 3-phosphate -> PPi + H+ + CDP-1,2-ditetradecanoylglycerol in the cytosol. CDP-diacylglycerol synthetase (n-C14:0) (EC 2.7.7.41), encoded by bin21_SPAdes_re-assembly_contigs.fa_assembly.RAST.CDS.397_mRNA and bin21_SPAdes_re-assembly_contigs.fa_assembly.RAST.CDS.397.
- ATP + 1,2-Diacyl-sn-glycerol ditetradec-7-enoyl -> ADP + 1,2-ditetradec-7-enoyl-sn-glycerol 3-phosphate in the cytosol. diacylglycerol kinase (n-C14:1) (EC 2.7.1.107), encoded by bin21_SPAdes_re-assembly_contigs.fa_assembly.RAST.CDS.89 and bin21_SPAdes_re-assembly_contigs.fa_assembly.RAST.CDS.89_mRNA.
- 2 H+ + phosphatidylserine ditetradecanoyl -> CO2 + phosphatidylethanolamine ditetradecanoyl in the cytosol. Phosphatidylserine decarboxylase (n-C14:0) (EC 4.1.1.65), encoded by bin21_SPAdes_re-assembly_contigs.fa_assembly.RAST.CDS.1326 and bin21_SPAdes_re-assembly_contigs.fa_assembly.RAST.CDS.1326_mRNA.
- H2O + Glycerophosphocholine -> H+ + Glycerol-3-phosphate + Choline in the cytosol. sn-Glycero-3-phosphocholine glycerophosphohydrolase (EC 3.1.4.46, 3.1.4.2), encoded by bin21_SPAdes_re-assembly_contigs.fa_assembly.RAST.CDS.387_mRNA and bin21_SPAdes_re-assembly_contigs.fa_assembly.RAST.CDS.387.
- ATP + 1,2-Diacyl-sn-glycerol dioctadec-11-enoyl <-> ADP + 1,2-dioctadec-11-enoyl-sn-glycerol 3-phosphate in the cytosol. diacylglycerol kinase (n-C18:1) (EC 2.7.1.107), encoded by bin21_SPAdes_re-assembly_contigs.fa_assembly.RAST.CDS.89 and bin21_SPAdes_re-assembly_contigs.fa_assembly.RAST.CDS.89_mRNA.
- CTP + 1,2-dioctadec-11-enoyl-sn-glycerol 3-phosphate -> PPi + H+ + CDP-1,2-dioctadec-11-enoylglycerol in the cytosol. CDP-diacylglycerol synthetase (n-C18:1) (EC 2.7.7.41), encoded by bin21_SPAdes_re-assembly_contigs.fa_assembly.RAST.CDS.397_mRNA and bin21_SPAdes_re-assembly_contigs.fa_assembly.RAST.CDS.397.
- ATP + 1,2-Diacyl-sn-glycerol dihexadecanoyl -> ADP + 1,2-dihexadecanoyl-sn-glycerol 3-phosphate in the cytosol. diacylglycerol kinase (n-C16:0) (EC 2.7.1.107), encoded by bin21_SPAdes_re-assembly_contigs.fa_assembly.RAST.CDS.89 and bin21_SPAdes_re-assembly_contigs.fa_assembly.RAST.CDS.89_mRNA.
- 2 H+ + phosphatidylserine didodecanoyl -> CO2 + phosphatidylethanolamine didodecanoyl in the cytosol. Phosphatidylserine decarboxylase (n-C12:0) (EC 4.1.1.65), encoded by bin21_SPAdes_re-assembly_contigs.fa_assembly.RAST.CDS.1326 and bin21_SPAdes_re-assembly_contigs.fa_assembly.RAST.CDS.1326_mRNA.
- 2 H+ + phosphatidylserine dihexadec-9-enoyl -> CO2 + phosphatidylethanolamine dihexadec-9enoyl in the cytosol. Phosphatidylserine decarboxylase (n-C16:1) (EC 4.1.1.65), encoded by bin21_SPAdes_re-assembly_contigs.fa_assembly.RAST.CDS.1326 and bin21_SPAdes_re-assembly_contigs.fa_assembly.RAST.CDS.1326_mRNA.
- H2O + 2-Acyl-sn-glycero-3-phosphoglycerol tetradec-7-enoyl -> H+ + Glycerophosphoglycerol + tetradecenoate in the cytosol. Lysophospholipase L2 (2-acylglycerophosphoglycerol, n-C14:1) (EC 3.1.1.5), encoded by bin21_SPAdes_re-assembly_contigs.fa_assembly.RAST.CDS.1560.
- ATP + 1,2-Diacyl-sn-glycerol dioctadecanoyl -> ADP + 1,2-dioctadecanoyl-sn-glycerol 3-phosphate in the cytosol. diacylglycerol kinase (n-C18:0) (EC 2.7.1.107), encoded by bin21_SPAdes_re-assembly_contigs.fa_assembly.RAST.CDS.89 and bin21_SPAdes_re-assembly_contigs.fa_assembly.RAST.CDS.89_mRNA.
- CTP + 1,2-dioctadecanoyl-sn-glycerol 3-phosphate -> PPi + H+ + CDP-1,2-dioctadecanoylglycerol in the cytosol. CDP-diacylglycerol synthetase (n-C18:0) (EC 2.7.7.41), encoded by bin21_SPAdes_re-assembly_contigs.fa_assembly.RAST.CDS.397_mRNA and bin21_SPAdes_re-assembly_contigs.fa_assembly.RAST.CDS.397.
- H2O + 1,2-dioctadecanoyl-sn-glycerol 3-phosphate -> 2 H+ + ocdca + 1-octadecanoyl-sn-glycerol 3-phosphate in the cytosol. Phospholipase A2 (phosphatidate, n-C18:0) (periplasm) (EC 3.1.1.4), no gene assigned.
- 2 H+ + Octadecanoyl-ACP + 1-octadecanoyl-sn-glycerol 3-phosphate -> ACP + 1,2-dioctadecanoyl-sn-glycerol 3-phosphate in the cytosol. 1-octadecanoyl-sn-glycerol 3-phosphate O-acyltransferase (n-C18:0) (EC 2.3.1.51), encoded by bin21_SPAdes_re-assembly_contigs.fa_assembly.RAST.CDS.214.
- H+ + Octadecenoyl-ACP + 1-octadec-11-enoyl-sn-glycerol 3-phosphate -> ACP + 1,2-dioctadec-11-enoyl-sn-glycerol 3-phosphate in the cytosol. 1-octadec-7-enoyl-sn-glycerol 3-phosphate O-acyltransferase (n-C18:1) (EC 2.3.1.51), encoded by bin21_SPAdes_re-assembly_contigs.fa_assembly.RAST.CDS.214 or (bin21_SPAdes_re-assembly_contigs.fa_assembly.RAST.CDS.403_mRNA and bin21_SPAdes_re-assembly_contigs.fa_assembly.RAST.CDS.403).
- 2 H+ + phosphatidylserine dihexadecanoyl -> CO2 + phosphatidylethanolamine dihexadecanoyl in the cytosol. Phosphatidylserine decarboxylase (n-C16:0) (EC 4.1.1.65), encoded by bin21_SPAdes_re-assembly_contigs.fa_assembly.RAST.CDS.1326 and bin21_SPAdes_re-assembly_contigs.fa_assembly.RAST.CDS.1326_mRNA.
- H2O + 2-Acyl-sn-glycero-3-phosphoethanolamine tetradec-7-enoyl -> H+ + Glycerophosphoethanolamine + tetradecenoate in the cytosol. Lysophospholipase L2 (2-acylglycerophosphoethanolamine, n-C14:1) (EC 3.1.1.5), encoded by bin21_SPAdes_re-assembly_contigs.fa_assembly.RAST.CDS.1560.
- H+ + Hexadecenoyl-ACP + 1-hexadec-9-enoyl-sn-glycerol 3-phosphate -> ACP + 1,2-dihexadec-9-enoyl-sn-glycerol 3-phosphate in the cytosol. 1-hexadec-7-enoyl-sn-glycerol 3-phosphate O-acyltransferase (n-C16:1) (EC 2.3.1.51), encoded by bin21_SPAdes_re-assembly_contigs.fa_assembly.RAST.CDS.214.
- CTP + 1,2-dihexadec-9-enoyl-sn-glycerol 3-phosphate -> PPi + H+ + CDP-1,2-dihexadec-9-enoylglycerol in the cytosol. CDP-diacylglycerol synthetase (n-C16:1) (EC 2.7.7.41), encoded by bin21_SPAdes_re-assembly_contigs.fa_assembly.RAST.CDS.397_mRNA and bin21_SPAdes_re-assembly_contigs.fa_assembly.RAST.CDS.397.
- H2O + H+ + L-2-Lysophosphatidylethanolamine -> Glycerophosphoethanolamine + ocdca in the cytosol. Lysophospholipase L1 (2-acylglycerophosphoethanolamine, n-C18:0) (periplasm) (EC 3.1.1.5), encoded by bin21_SPAdes_re-assembly_contigs.fa_assembly.RAST.CDS.1560.
- 2 H+ + phosphatidylserine ditetradec-7-enoyl -> CO2 + phosphatidylethanolamine ditetradec-7-enoyl in the cytosol. Phosphatidylserine decarboxylase (n-C14:1) (EC 4.1.1.65), encoded by bin21_SPAdes_re-assembly_contigs.fa_assembly.RAST.CDS.1326 and bin21_SPAdes_re-assembly_contigs.fa_assembly.RAST.CDS.1326_mRNA.
- H2O + 2-tetradec-7-enoyl-sn-glycerol 3-phosphate -> 2 H+ + Glycerol-3-phosphate + tetradecenoate in the cytosol. Lysophospholipase L2 (2-acylglycerophosphotidate, n-C14:1) (EC 3.1.1.5), encoded by bin21_SPAdes_re-assembly_contigs.fa_assembly.RAST.CDS.1560.
- ATP + 1,2-Diacyl-sn-glycerol didodecanoyl -> ADP + 1,2-didodecanoyl-sn-glycerol 3-phosphate in the cytosol. diacylglycerol kinase (n-C12:0) (EC 2.7.1.107), encoded by bin21_SPAdes_re-assembly_contigs.fa_assembly.RAST.CDS.89 and bin21_SPAdes_re-assembly_contigs.fa_assembly.RAST.CDS.89_mRNA.
- 2 H+ + phosphatidylserine dioctadec-11-enoyl -> CO2 + phosphatidylethanolamine dioctadec-11-enoyl in the cytosol. Phosphatidylserine decarboxylase (n-C18:1) (EC 4.1.1.65), encoded by bin21_SPAdes_re-assembly_contigs.fa_assembly.RAST.CDS.1326 and bin21_SPAdes_re-assembly_contigs.fa_assembly.RAST.CDS.1326_mRNA.
- ATP + 1,2-Diacyl-sn-glycerol ditetradecanoyl -> ADP + 1,2-ditetradecanoyl-sn-glycerol 3-phosphate in the cytosol. diacylglycerol kinase (n-C14:0) (EC 2.7.1.107), encoded by bin21_SPAdes_re-assembly_contigs.fa_assembly.RAST.CDS.89 and bin21_SPAdes_re-assembly_contigs.fa_assembly.RAST.CDS.89_mRNA.
- ATP + 1,2-Diacyl-sn-glycerol dihexadec-9-enoyl -> ADP + 1,2-dihexadec-9-enoyl-sn-glycerol 3-phosphate in the cytosol. diacylglycerol kinase (n-C16:1) (EC 2.7.1.107), encoded by bin21_SPAdes_re-assembly_contigs.fa_assembly.RAST.CDS.89 and bin21_SPAdes_re-assembly_contigs.fa_assembly.RAST.CDS.89_mRNA.

Subsystem: Glycerophospholipid metabolism